heme b biosynthesis II (oxygen-independent) in an organism or community that the file does not name
Subsystem of output_orthofinder_from_UTI89 (PaulineGHG/aucomana), a genome-scale metabolic model of an organism or community that the file does not name. It holds 3 reactions and 3 genes.

- protoheme + 2 H+ ⇌ protoporphyrin IX + Fe2+ in the cytosol. ferrochelatase (heme synthetase), encoded by ECIAI1_0478.
- uroporphyrinogen-III + 4 H+ → coproporphyrinogen III + 4 CO2 in the cytosol. uroporphyrinogen decarboxylase, encoded by ECIAI1_4212.
- 2 S-adenosyl-L-methionine + coproporphyrinogen III → protoporphyrinogen IX + 2 CO2 + 2 L-methionine + 2 5'-deoxyadenosine in the cytosol. putative oxygen independent coproporphyrinogen III oxidase, encoded by ECIAI1_4066.

Genes: ECIAI1_4066, ECIAI1_0478, ECIAI1_4212